Cardiolipin Biosynthesis CL(16:0/18:1(11Z)/18:1(9Z)/22:5(4Z,7Z,10Z,13Z,16Z)) (SMP0068629, PW069642)

Organism: Mus musculus
Category: Metabolite Pathway / Metabolic
Propagated by homology from SMP0027180

Description
Cardiolipin (CL) is an important component of the inner mitochondrial membrane where it constitutes about 20% of the total lipid composition. It is essential for the optimal function of numerous enzymes that are involved in mitochondrial energy metabolism (Wikipedia). Cardiolipin biosynthesis occurs mainly in the mitochondria, but there also exists an alternative synthesis route for CDP-diacylglycerol that takes place in the endoplasmic reticulum. This second route may supplement this pathway. All membrane-localized enzymes are coloured dark green in the image. First, dihydroxyacetone phosphate (or glycerone phosphate) from glycolysis is used by the cytosolic enzyme glycerol-3-phosphate dehydrogenase [NAD(+)] to synthesize sn-glycerol 3-phosphate. Second, the mitochondrial outer membrane enzyme glycerol-3-phosphate acyltransferase esterifies an acyl-group to the sn-1 position of sn-glycerol 3-phosphate to form 1-acyl-sn-glycerol 3-phosphate (lysophosphatidic acid or LPA). Third, the enzyme 1-acyl-sn-glycerol-3-phosphate acyltransferase converts LPA into phosphatidic acid (PA or 1,2-diacyl-sn-glycerol 3-phosphate) by esterifying an acyl-group to the sn-2 position of the glycerol backbone. PA is then transferred to the inner mitochondrial membrane to continue cardiolipin synthesis. Fourth, magnesium-dependent phosphatidate cytidylyltransferase catalyzes the conversion of PA into CDP-diacylglycerol. Fifth, CDP-diacylglycerol--glycerol-3-phosphate 3-phosphatidyltransferase synthesizes phosphatidylglycerophosphate (PGP). Sixth, phosphatidylglycerophosphatase and protein-tyrosine phosphatase dephosphorylates PGP to form phosphatidylglycerol (PG). Last, cardiolipin synthase catalyzes the synthesis of cardiolipin by transferring a phosphatidyl group from a second CDP-diacylglycerol to PG. It requires a divalent metal cation cofactor.

Steps
1. NADH + Dihydroxyacetone phosphate + Hydrogen Ion => NAD + Glycerol 3-phosphate; enzyme: Glycerol-3-phosphate dehydrogenase [NAD(+)], cytoplasmic (Gpd1)
2. Palmityl-CoA + Glycerol 3-phosphate => Coenzyme A + LPA(16:0/0:0); enzyme: Glycerol-3-phosphate acyltransferase 1, mitochondrial (Gpam)
3. LPA(16:0/0:0) + cis-Vaccenoyl-CoA => Coenzyme A + PA(16:0/18:1(11Z)); enzyme: 1-acyl-sn-glycerol-3-phosphate acyltransferase epsilon (Agpat5)
4. Transport: PA(16:0/18:1(11Z)) [Mitochondrial Outer Membrane] => PA(16:0/18:1(11Z)) [Mitochondrial Inner Membrane]
5. Cytidine triphosphate + PA(16:0/18:1(11Z)) => CDP-DG(16:0/18:1(11Z)) + Pyrophosphate; enzyme: Phosphatidate cytidylyltransferase 2 (Cds2); EC 2.7.7.41
6. CDP-DG(16:0/18:1(11Z)) + Glycerol 3-phosphate => Cytidine monophosphate + PGP(16:0/18:1(11Z)); enzyme: CDP-diacylglycerol--glycerol-3-phosphate 3-phosphatidyltransferase, mitochondrial (Pgs1); EC 2.7.8.5
7. Water + PGP(16:0/18:1(11Z)) => PG(16:0/18:1(11Z)) + Phosphate; enzyme: Phosphatidylglycerophosphatase and protein-tyrosine phosphatase 1 (Ptpmt1)
8. CDP-DG(18:1(9Z)/22:5(4Z,7Z,10Z,13Z,16Z)) + PG(16:0/18:1(11Z)) => CL(16:0/18:1(11Z)/18:1(9Z)/22:5(4Z,7Z,10Z,13Z,16Z)) + Cytidine monophosphate; enzyme: Cardiolipin synthase (CMP-forming) (Crls1)

Linked pathways
Glycolysis via Dihydroxyacetone phosphate

Proteins
Glycerol-3-phosphate acyltransferase 1, mitochondrial (Gpam, Q61586); Phosphatidylglycerophosphatase and protein-tyrosine phosphatase 1 (Ptpmt1, Q66GT5); CDP-diacylglycerol--glycerol-3-phosphate 3-phosphatidyltransferase, mitochondrial (Pgs1, Q8BHF7); Phosphatidate cytidylyltransferase 2 (Cds2, Q99L43); 1-acyl-sn-glycerol-3-phosphate acyltransferase epsilon (Agpat5, Q9D1E8); Cardiolipin synthase (CMP-forming) (Crls1, Q80ZM8); Glycerol-3-phosphate dehydrogenase [NAD(+)], cytoplasmic (Gpd1, P13707)

Metabolites
CDP-DG(16:0/18:1(11Z)); CDP-DG(18:1(9Z)/22:5(4Z,7Z,10Z,13Z,16Z)); CL(16:0/18:1(11Z)/18:1(9Z)/22:5(4Z,7Z,10Z,13Z,16Z)); Coenzyme A; Cytidine monophosphate; Cytidine triphosphate; Dihydroxyacetone phosphate; Glycerol 3-phosphate; Hydrogen Ion; LPA(16:0/0:0); NAD; NADH; PA(16:0/18:1(11Z)); PG(16:0/18:1(11Z)); PGP(16:0/18:1(11Z)); Palmityl-CoA; Phosphate; Pyrophosphate; Water; cis-Vaccenoyl-CoA

References
PMID 22409430